One subsystem of OAcetModel (HelgeMonsson/MasterThesis), a genome-scale metabolic model of Escherichia coli str. K-12 substr. MG1655: 9 reactions and 13 genes.
The model file names no subsystems; reactions are grouped by the subsystem or pathway that their identifiers have in BiGG, VMH, KEGG or MetaCyc, so a group may be only a fragment of its pathway.

reaction | equation | compartment | EC | gene rule | PMID
Alanine racemase | L-Alanine <-> D-Alanine | cytosol | 5.1.1.1 | dadX [b1190] or alr [b4053] | -
D-Amino acid dehydrogenase | D-Alanine + Flavin adenine dinucleotide oxidized + H2O -> Flavin adenine dinucleotide reduced + Ammonium + Pyruvate | cytosol | 1.4.99.1 | dadA [b1189] | -
L-alanine transaminase | 2-Oxoglutarate + L-Alanine <-> L-Glutamate + Pyruvate | cytosol | 2.6.1.2 | alaA [b2290] or alaC [b2379] | -
Aspartate transaminase | 2-Oxoglutarate + L-Aspartate <-> L-Glutamate + Oxaloacetate | cytosol | 2.6.1.1 | aspC [b0928] or tyrB [b4054] | -
L-asparaginase | L-Asparagine + H2O -> L-Aspartate + Ammonium | periplasm | 3.5.1.1, 3.5.1.38, 3.5.5.4 | ansB [b2957] | -
L-asparaginase | L-Asparagine + H2O -> L-Aspartate + Ammonium | cytosol | 3.5.1.1, 3.5.1.38, 3.5.5.4 | ansA [b1767] or iaaA [b0828] | -
Asparagine synthase (glutamine-hydrolysing) | L-Aspartate + ATP + L-Glutamine + H2O -> AMP + L-Asparagine + L-Glutamate + H+ + Diphosphate | cytosol | 6.3.5.4 | asnB [b0674] | -
Asparagine synthetase | L-Aspartate + ATP + Ammonium -> AMP + L-Asparagine + H+ + Diphosphate | cytosol | 6.3.1.1, 6.3.5.4 | asnA [b3744] or asnB [b0674] | -
L-aspartase | L-Aspartate -> Fumarate + Ammonium | cytosol | 4.3.1.1 | aspA [b4139] | -

Subsystem: Alanine and Aspartate Metabolism